One subsystem of KBase model GCF_000412695.1, a genome-scale metabolic model of Metapseudomonas resinovorans NBRC 106553: 13 reactions and 29 genes.
The model file names no subsystems; reactions are grouped by the subsystem or pathway that their identifiers have in BiGG, VMH, KEGG or MetaCyc, so a group may be only a fragment of its pathway.

reaction | equation | compartment | EC | gene rule | PMID
hydrogenase (ubiquinone-8: 2 protons) | 2 H+ [cytosol] + H2 [cytosol] + Ubiquinone-8 [cytosol] => 2 H+ [extracellular space] + Ubiquinol-8 [cytosol] | several | 1.18.99.1 | PCA10_RS04365 | -
succinate dehyrdogenase | FADH2 + Ubiquinone-8 => FAD + H+ + Ubiquinol-8 | cytosol | - | (PCA10_RS10730 and PCA10_RS10725) or PCA10_RS10715 or PCA10_RS10720 | -
quinone reductase | NADH + H+ + 2-Demethylmenaquinone 8 => NAD + 2-Demethylmenaquinol 8 | cytosol | 1.6.5.2, 1.6.5.3 | PCA10_RS13325 and PCA10_RS04720 and PCA10_RS11805 and PCA10_RS15175 | -
Glucose dehydrogenase (ubiquinone-8 as acceptor) | H2O [cytosol] + D-Glucose [cytosol] + Ubiquinone-8 [extracellular space] => H+ [cytosol] + GLCN [cytosol] + Ubiquinol-8 [extracellular space] | several | - | PCA10_RS08585 | -
NAD(P) transhydrogenase | NADH [cytosol] + NADP [cytosol] + 2 H+ [extracellular space] <=> NAD [cytosol] + NADPH [cytosol] + 2 H+ [cytosol] | several | 1.6.1.1 | (PCA10_RS00555 and PCA10_RS00565 and PCA10_RS00560) or PCA10_RS10570 | -
lactate oxidation | L-Lactate + Ubiquinone-8 => Pyruvate + Ubiquinol-8 | cytosol | 1.1.2.3 | PCA10_RS04875 and PCA10_RS13685 and PCA10_RS29145 and PCA10_RS24610 | -
formate dehydrogenase (quinone-8: 2 protons) | Formate [cytosol] + 3 H+ [cytosol] + Ubiquinone-8 [cytosol] => CO2 [cytosol] + 2 H+ [extracellular space] + Ubiquinol-8 [cytosol] | several | 1.2.2.1 | PCA10_RS25285 and PCA10_RS25280 and PCA10_RS25275 and PCA10_RS25290 | -
Nitrate reductase (Ubiquinol-8) | 2 H+ [cytosol] + Nitrate [cytosol] + Ubiquinol-8 [cytosol] => H2O [cytosol] + 2 H+ [extracellular space] + Nitrite [cytosol] + Ubiquinone-8 [cytosol] | several | 1.7.99.4 | PCA10_RS20315 | -
Nitrate reductase (Menaquinol-8) | 2 H+ [cytosol] + Nitrate [cytosol] + Menaquinol 8 [cytosol] <=> H2O [cytosol] + 2 H+ [extracellular space] + Nitrite [cytosol] + Menaquinone 8 [cytosol] | several | - | PCA10_RS20310 or PCA10_RS20315 | -
NADH dehydrogenase (menaquinone-8 & 0 protons) | NADH + H+ + Menaquinone 8 => NAD + Menaquinol 8 | cytosol | 1.6.5.3 | PCA10_RS13325 and PCA10_RS04720 and PCA10_RS11805 and PCA10_RS15175 | -
cytochrome oxidase bd (menaquinol-8: 2 protons) | 0.5 O2 [cytosol] + 2 H+ [cytosol] + Menaquinol 8 [cytosol] => H2O [cytosol] + 2 H+ [extracellular space] + Menaquinone 8 [cytosol] | several | - | PCA10_RS05260 or PCA10_RS04365 or PCA10_RS05255 or PCA10_RS04370 or PCA10_RS10715 | -
glycerol-3-phosphate dehydrogenase (menaquinone-8) | Glycerol-3-phosphate + Menaquinone 8 => Glycerone-phosphate + Menaquinol 8 | cytosol | 1.1.99.5 | PCA10_RS10380 and PCA10_RS21540 | -
L-Lactate dehydrogenase (menaquinone) | L-Lactate + Menaquinone 8 => Pyruvate + Menaquinol 8 | cytosol | 1.1.2.3 | PCA10_RS13685 and PCA10_RS29145 and PCA10_RS24610 and PCA10_RS04875 | -

Genes: PCA10_RS04365, PCA10_RS10730, PCA10_RS10725, PCA10_RS10715, PCA10_RS10720, PCA10_RS13325, PCA10_RS04720, PCA10_RS11805, PCA10_RS15175, PCA10_RS08585, PCA10_RS00555, PCA10_RS00565, PCA10_RS00560, PCA10_RS10570, PCA10_RS04875, PCA10_RS13685, PCA10_RS29145, PCA10_RS24610, PCA10_RS25285, PCA10_RS25280, PCA10_RS25275, PCA10_RS25290, PCA10_RS10380, PCA10_RS21540, PCA10_RS20310, PCA10_RS20315, PCA10_RS05260, PCA10_RS05255, PCA10_RS04370

Subsystem: Oxidative Phosphorylation